Pathway: Arginine and proline metabolism - Rhodococcus sp. NyZ502
KEGG pathway rhny00330
Organism: Rhodococcus sp. NyZ502 (Prokaryotes > Bacteria > Actinomycetota > Rhodococcus)
Projected from a reference pathway through KEGG orthologs, so not all of it need apply to this organism.
Only part of this genome's gene assignments is listed here.
Class: Metabolism > Amino acid metabolism

[Proline biosynthesis, glutamate => proline (module M00015, partly present)]
Step 1: L-Glutamate => L-Glutamyl 5-phosphate. ATP + L-Glutamate <=> ADP + L-Glutamyl 5-phosphate (R00239, EC 2.7.2.11). Catalysed by glutamate 5-kinase: proB (ACBG85_17880).
Step 2: L-Glutamyl 5-phosphate => L-Glutamate 5-semialdehyde. Reaction R03313.
Step 3: L-Glutamate 5-semialdehyde <=> (S)-1-Pyrroline-5-carboxylate. L-Glutamate 5-semialdehyde <=> (S)-1-Pyrroline-5-carboxylate + H2O (R03314). Non-enzymatic.
Step 4: (S)-1-Pyrroline-5-carboxylate <=> L-Proline. L-Proline + NADP+ <=> (S)-1-Pyrroline-5-carboxylate + NADPH + H+ (R01251, EC 1.5.1.2). Catalysed by pyrroline-5-carboxylate reductase: proC (ACBG85_08145).

[Further reactions]
(S)-1-Pyrroline-5-carboxylate <=> L-Proline. L-Proline + NAD+ <=> (S)-1-Pyrroline-5-carboxylate + NADH + H+ (R01248, EC 1.5.1.2). Catalysed by pyrroline-5-carboxylate reductase: proC.
4-Guanidinobutanamide => 4-Guanidinobutanoate. 4-Guanidinobutanamide + H2O <=> 4-Guanidinobutanoate + Ammonia (R03180, EC 3.5.1.4). Catalysed by amidase: ACBG85_17570.
L-1-Pyrroline-3-hydroxy-5-carboxylate => Hydroxyproline. Hydroxyproline + NAD+ <=> L-1-Pyrroline-3-hydroxy-5-carboxylate + NADH + H+ (R03291, EC 1.5.1.2). Catalysed by pyrroline-5-carboxylate reductase: proC.
L-1-Pyrroline-3-hydroxy-5-carboxylate => Hydroxyproline. Hydroxyproline + NADP+ <=> L-1-Pyrroline-3-hydroxy-5-carboxylate + NADPH + H+ (R03293, EC 1.5.1.2). Catalysed by pyrroline-5-carboxylate reductase: proC.
Peptide => L-Proline. Peptide + H2O <=> L-Proline + Peptide (R00135, EC 3.4.11.5). Catalysed by proline iminopeptidase: pip (ACBG85_17180), pip (ACBG85_27105).

[Other genes on the map]
speB (ACBG85_03060): guanidinobutyrase / D-arginase [K25365; EC 3.5.3.7, 3.5.3.10]
